One subsystem of AGORA2 Enterococcus faecalis B2207, a genome-scale metabolic model of Enterococcus faecalis B2207, version 2.01: 12 reactions and 17 genes.

1. S-adenosylhomocysteine nucleosidase reversible, EC 3.2.2.9
   S-Adenosyl-L-homocysteine + H2O ⇌ Adenine + S-Ribosyl-L-homocysteine  (cytosol)
   Genes: S9Q_RS14535 and S9Q_RS14535

2. S-ribosylhomocysteine cleavage enzyme, EC 4.4.1.21
   S-Ribosyl-L-homocysteine → 4,5-dihydroxy-2,3-pentanedione + L-homocysteine  (cytosol)
   Genes: S9Q_RS08720

3. Cystathionine Beta-Synthase, EC 4.2.1.22
   L-homocysteine + L-serine → L-cystathionine + H2O  (cytosol)
   Genes: 1157354.3.1405_5.peg or 1157354.3.288_8.peg

4. Cystathionine G-Lyase, EC 4.4.1.1
   L-cystathionine + H2O → 2-Oxobutanoate + L-cysteine + Ammonium  (cytosol)
   Genes: S9Q_RS04700

5. Cysteine Desulfhydrase, EC 4.4.1.1
   L-cysteine + H2O → Hydrogen sulfide + Ammonium + Pyruvate  (cytosol)
   Genes: S9Q_RS04700 or (S9Q_RS15220 or S9Q_RS17155)

6. cysteine synthase, EC 2.5.1.47
   O-Acetyl-L-serine + Hydrogen sulfide → Acetate + L-cysteine + H+  (cytosol)
   Genes: 1157354.3.1405_5.peg or 1157354.3.288_8.peg

7. cysteine synthase (Thiosulfate), EC 2.5.1.47
   O-Acetyl-L-serine + Reduced thioredoxin + thiosulfate(2-) ⇌ Acetate + L-cysteine + H+ + Sulfite + Oxidized thioredoxin  (cytosol)
   Genes: S9Q_RS10370

8. L-methionine-S-oxide reductase, reversible, EC 1.8.4.13, 1.8.4.14
   L-Methionine Sulfoxide + Reduced thioredoxin ⇌ H2O + L-methionine + Oxidized thioredoxin  (cytosol)
   Genes: S9Q_RS10815

9. Methionine Adenosyltransferase, EC 2.5.1.6
   ATP + H2O + L-methionine → S-Adenosyl-L-methionine + phosphate + Diphosphate  (cytosol)
   Genes: S9Q_RS06720

10. cystathionine b-lyase, EC 4.4.1.8
   L-cystathionine + H2O → L-homocysteine + Ammonium + Pyruvate  (cytosol)
   Genes: 1157354.3.2750_18.peg

11. Serine acetyltransferase (EC 2.3.1.30)
   Acetyl-CoA + L-serine → O-Acetyl-L-serine + CoA  (cytosol)
   Genes: 1157354.3.1033_3.peg or 1157354.3.84_1.peg

12. L-Serine Ammonia-Lyase Ec:4.3.1.17
   L-serine → Ammonium + Pyruvate  (cytosol)
   Genes: (S9Q_RS04015 or S9Q_RS14655) and (S9Q_RS04010 or S9Q_RS14650)

Genes: S9Q_RS14535, S9Q_RS04700, S9Q_RS15220, S9Q_RS17155, 1157354.3.1405_5.peg, 1157354.3.288_8.peg, S9Q_RS10370, 1157354.3.2750_18.peg, S9Q_RS06720, S9Q_RS10815, S9Q_RS08720, 1157354.3.1033_3.peg, 1157354.3.84_1.peg, S9Q_RS04015, S9Q_RS14655, S9Q_RS04010, S9Q_RS14650

Subsystem: Methionine and cysteine metabolism